1290427.3 (emmamglass/PATHGENN): Alanine, aspartate and glutamate metabolism
Organism: Rickettsia prowazekii str. NMRC Madrid E
9 reactions and 8 genes.
The model file names no subsystems; reactions are grouped by the subsystem or pathway that their identifiers have in BiGG, VMH, KEGG or MetaCyc, so a group may be only a fragment of its pathway.
The model names genes by KEGG entries, such as nev:NTE_00759. These are probably homologs, not this organism's own genes.

1. L-Aspartate ammonia-lyase, EC 3.5.1.38, 4.3.1.1
   L-Aspartate ⇌ NH3 + Fumarate  (cytosol)
   Genes: nev:NTE_00759

2. 2-Oxosuccinamate amidohydrolase, EC 3.5.1.-, 3.5.1.3
   2-Oxosuccinamate + H2O ⇌ NH3 + Oxaloacetate  (cytosol)
   Genes: hgn:E6W36_08880

3. 2-oxoglutarate-glutamate aminotransferase, EC 2.6.1.1
   2-Oxoglutarate + L-Aspartate ⇌ L-Glutamate + Oxaloacetate  (cytosol)
   Genes: rpr:RP091

4. GOGAT, EC 1.4.1.13
   NADP + 2 L-Glutamate ⇌ 2-Oxoglutarate + NADPH + L-Glutamine + H+  (cytosol)
   Genes: cex:CSE_04160 or csn:Cyast_2877

5. Glutamate Dehydrogenase 2, EC 1.4.1.3, 1.4.1.4
   H2O + NADP + L-Glutamate ⇌ NADPH + NH3 + 2-Oxoglutarate + H+  (cytosol)
   Genes: cex:CSE_04160 or csn:Cyast_2877

6. L-Glutamate:NAD+ oxidoreductase (deaminating), EC 1.4.1.2, 1.4.1.3, 1.4.1.4
   H2O + NAD + L-Glutamate ⇌ NADH + NH3 + 2-Oxoglutarate + H+  (cytosol)
   Genes: rpr:RP758

7. 2-Oxoglutaramate amidohydrolase, EC 3.5.1.-, 3.5.1.111, 3.5.1.3
   2-Oxoglutaramate + H2O ⇌ NH3 + 2-Oxoglutarate  (cytosol)
   Genes: hgn:E6W36_08880

8. GLUN, EC 3.5.1.2, 3.5.1.38, 6.3.5.4
   H2O + L-Glutamine → NH3 + L-Glutamate  (cytosol)
   Genes: haxi:HAALTHF_04080n

9. Glutamate-Ammonia Ligase, EC 6.3.1.2
   ATP + NH3 + L-Glutamate → ADP + Phosphate + L-Glutamine + H+  (cytosol)
   Genes: rpn:H374_5710

Genes: cex:CSE_04160, csn:Cyast_2877, haxi:HAALTHF_04080n, nev:NTE_00759, rpn:H374_5710, rpr:RP091, rpr:RP758, hgn:E6W36_08880